One subsystem of Lactobacillus ruminis SPM0211 (Tjmoutinho/Lactobacillus), a genome-scale metabolic model of Ligilactobacillus ruminis SPM0211: 4 reactions and 5 genes.
The model file names no subsystems; reactions are grouped by the subsystem or pathway that their identifiers have in BiGG, VMH, KEGG or MetaCyc, so a group may be only a fragment of its pathway.

- Palmitoyl-CoA + Retinol <=> CoA + Retinol palmitate in the cytosol. Palmitoyl-CoA:retinol O-acyltransferase (EC 2.3.1.76), encoded by 1040964_._3_._peg_._1717.
- Retinol + Acyl-CoA <=> CoA + H+ + Retinyl ester in the cytosol. Acyl-CoA:retinol O-acyltransferase (EC 2.3.1.76), encoded by 1040964_._3_._peg_._1717.
- NAD + Retinol <=> NADH + H+ + Retinal in the cytosol. Retinol:NAD+ oxidoreductase (EC 1.1.1.1, 1.1.1.105), encoded by 1040964_._3_._peg_._1016 or 1040964_._3_._peg_._1575 or 1040964_._3_._peg_._1828 or 1040964_._3_._peg_._933.
- Palmitoyl-CoA + 11-cis-Retinol <=> CoA + 11-cis-Retinyl palmitate in the cytosol. Palmitoyl-CoA:retinol O-acyltransferase (EC 2.3.1.76), encoded by 1040964_._3_._peg_._1717.

Genes: 1040964_._3_._peg_._1717, 1040964_._3_._peg_._1016, 1040964_._3_._peg_._1575, 1040964_._3_._peg_._1828, 1040964_._3_._peg_._933

Subsystem: Retinol metabolism